One subsystem of R_gnavus (DriesClose/Validation-PaRMMoSaHN), a genome-scale metabolic model of an organism or community that the file does not name: 5 reactions and 3 genes.

1. acetyl-CoA:phosphate acetyltransferase, EC 2.3.1.8
   Phosphate + Acetyl-CoA ⇌ CoA + Acetylphosphate  (cytosol)
   Genes: BPNJPA_08640

2. ATP:acetate phosphotransferase, EC 2.7.2.1
   ATP + Acetate ⇌ ADP + Acetylphosphate  (cytosol)
   Genes: BPNJPA_08635

3. acetyl-CoA:corrinoid protein O-acetyltransferase, EC 2.3.1.169
   2 H+ + Acetyl-CoA + Corrinoid ⇌ CoA + Methylcorrinoid + CO  (cytosol)

4. carbon-monoxide,water:ferredoxin oxidoreductase, EC 1.2.7.4
   H2O + 2 Oxidizedferredoxin + CO ⇌ 3 H+ + CO2 + 2 Reducedferredoxin  (cytosol)
   Genes: BPNJPA_14730

5. carbon monoxide dehydrogenase/acetyl-CoA synthase (CODH/ACS), EC 1.2.7.4
   H+ + Acetyl-CoA + H4MPT → CoA + CO + 5-Methyl-H4MPT  (cytosol)
   Genes: BPNJPA_14730

Genes: BPNJPA_08640, BPNJPA_08635, BPNJPA_14730

Subsystem: methanogenesis from acetate